Cardiolipin Biosynthesis CL(i-12:0/16:0/i-20:0/i-24:0) (SMP0686414)

Organism: Rattus norvegicus
Category: Metabolite Pathway / Metabolic
Propagated by homology from SMP0235367

Description
Cardiolipin (CL) is an important component of the inner mitochondrial membrane where it constitutes about 20% of the total lipid composition. It is essential for the optimal function of numerous enzymes that are involved in mitochondrial energy metabolism (Wikipedia). Cardiolipin biosynthesis occurs mainly in the mitochondria, but there also exists an alternative synthesis route for CDP-diacylglycerol that takes place in the endoplasmic reticulum. This second route may supplement this pathway. All membrane-localized enzymes are coloured dark green in the image. First, dihydroxyacetone phosphate (or glycerone phosphate) from glycolysis is used by the cytosolic enzyme glycerol-3-phosphate dehydrogenase [NAD(+)] to synthesize sn-glycerol 3-phosphate. Second, the mitochondrial outer membrane enzyme glycerol-3-phosphate acyltransferase esterifies an acyl-group to the sn-1 position of sn-glycerol 3-phosphate to form 1-acyl-sn-glycerol 3-phosphate (lysophosphatidic acid or LPA). Third, the enzyme 1-acyl-sn-glycerol-3-phosphate acyltransferase converts LPA into phosphatidic acid (PA or 1,2-diacyl-sn-glycerol 3-phosphate) by esterifying an acyl-group to the sn-2 position of the glycerol backbone. PA is then transferred to the inner mitochondrial membrane to continue cardiolipin synthesis. Fourth, magnesium-dependent phosphatidate cytidylyltransferase catalyzes the conversion of PA into CDP-diacylglycerol. Fifth, CDP-diacylglycerol--glycerol-3-phosphate 3-phosphatidyltransferase synthesizes phosphatidylglycerophosphate (PGP). Sixth, phosphatidylglycerophosphatase and protein-tyrosine phosphatase dephosphorylates PGP to form phosphatidylglycerol (PG). Last, cardiolipin synthase catalyzes the synthesis of cardiolipin by transferring a phosphatidyl group from a second CDP-diacylglycerol to PG. It requires a divalent metal cation cofactor.

References
PMID 15057822, PMID 22673903, PMID 15489334, PMID 15632090